# Cardiolipin Biosynthesis CL(18:1(9Z)/16:1(9Z)/18:1(9Z)/18:2(9Z,12Z)) (SMP0079124, PW080140)

Organism: Bos taurus
Category: Metabolic

## Summary
Cardiolipin (CL) is an important component of the inner mitochondrial membrane where it constitutes about 20% of the total lipid composition. It is essential for the optimal function of numerous enzymes that are involved in mitochondrial energy metabolism. (Wikipedia) Cardiolipin biosynthesis occurs mainly in the mitochondria, but there also exists an alternative synthesis route for CDP-diacylglycerol that takes place in the endoplasmic reticulum. This second route may supplement this pathway. All membrane-localized enzymes are coloured dark green in the image. First, dihydroxyacetone phosphate (or glycerone phosphate) from glycolysis is used by the cytosolic enzyme glycerol-3-phosphate dehydrogenase [NAD(+)] to synthesize sn-glycerol 3-phosphate. Second, the mitochondrial outer membrane enzyme glycerol-3-phosphate acyltransferase esterifies an acyl-group to the sn-1 position of sn-glycerol 3-phosphate to form 1-acyl-sn-glycerol 3-phosphate (lysophosphatidic acid or LPA). Third, the enzyme 1-acyl-sn-glycerol-3-phosphate acyltransferase converts LPA into phosphatidic acid (PA or 1,2-diacyl-sn-glycerol 3-phosphate) by esterifying an acyl-group to the sn-2 position of the glycerol backbone. PA is then transferred to the inner mitochondrial membrane to continue cardiolipin synthesis. Fourth, magnesium-dependent phosphatidate cytidylyltransferase catalyzes the conversion of PA into CDP-diacylglycerol. Fifth, CDP-diacylglycerol--glycerol-3-phosphate 3-phosphatidyltransferase synthesizes phosphatidylglycerophosphate (PGP). Sixth, phosphatidylglycerophosphatase and protein-tyrosine phosphatase dephosphorylates PGP to form phosphatidylglycerol (PG). Last, cardiolipin synthase catalyzes the synthesis of cardiolipin by transferring a phosphatidyl group from a second CDP-diacylglycerol to PG. It requires a divalent metal cation cofactor.

## Reactions
1. NADH + Dihydroxyacetone phosphate + Hydrogen Ion => NAD + Glycerol 3-phosphate; catalysed by Glycerol-3-phosphate dehydrogenase [NAD(+)], cytoplasmic (GPD1)
2. Oleoyl-CoA + Glycerol 3-phosphate => Coenzyme A + LPA(18:1(9Z)/0:0); catalysed by Dihydroxyacetone phosphate acyltransferase (GNPAT)
3. LPA(18:1(9Z)/0:0) + Palmitoleyl-CoA => Coenzyme A + PA(18:1(9Z)/16:1(9Z)); catalysed by 1-acyl-sn-glycerol-3-phosphate acyltransferase delta (AGPAT4)
4. Transport: PA(18:1(9Z)/16:1(9Z)) [Mitochondrial Outer Membrane] => PA(18:1(9Z)/16:1(9Z)) [Mitochondrial Inner Membrane]
5. PA(18:1(9Z)/16:1(9Z)) + Cytidine triphosphate => CDP-DG(18:1(9Z)/16:1(9Z)) + Pyrophosphate; catalysed by Phosphatidate cytidylyltransferase 2 (CDS2); EC 2.7.7.41
6. CDP-DG(18:1(9Z)/16:1(9Z)) + Glycerol 3-phosphate => Cytidine monophosphate + PGP(18:1(9Z)/16:1(9Z)); catalysed by CDP-diacylglycerol--glycerol-3-phosphate 3-phosphatidyltransferase, mitochondrial (PGS1); EC 2.7.8.5
7. PGP(18:1(9Z)/16:1(9Z)) + Water => PG(18:1(9Z)/16:1(9Z)) + Phosphate; catalysed by Protein tyrosine phosphatase, mitochondrial 1 (PTPMT1)
8. CDP-DG(18:1(9Z)/18:2(9Z,12Z)) + PG(18:1(9Z)/16:1(9Z)) => Cytidine monophosphate + CL(18:1(9Z)/16:1(9Z)/18:1(9Z)/18:2(9Z,12Z)); catalysed by CRLS1 protein (CRLS1)

## Linked pathways
Glycolysis via Dihydroxyacetone phosphate

## Proteins
Glycerol-3-phosphate dehydrogenase [NAD(+)], cytoplasmic (GPD1, Q5EA88); Phosphatidate cytidylyltransferase 2 (CDS2, A0JNC1); Dihydroxyacetone phosphate acyltransferase (GNPAT, A4IF87); CDP-diacylglycerol--glycerol-3-phosphate 3-phosphatidyltransferase, mitochondrial (PGS1, Q2KJ28); CRLS1 protein (CRLS1, A5PJS7); Protein tyrosine phosphatase, mitochondrial 1 (PTPMT1, Q2NKZ7); 1-acyl-sn-glycerol-3-phosphate acyltransferase delta (AGPAT4, Q5E9R2)

## Metabolites
CDP-DG(18:1(9Z)/16:1(9Z)); CDP-DG(18:1(9Z)/18:2(9Z,12Z)); CL(18:1(9Z)/16:1(9Z)/18:1(9Z)/18:2(9Z,12Z)); Coenzyme A; Cytidine monophosphate; Cytidine triphosphate; Dihydroxyacetone phosphate; Glycerol 3-phosphate; Hydrogen Ion; LPA(18:1(9Z)/0:0); NAD; NADH; Oleoyl-CoA; PA(18:1(9Z)/16:1(9Z)); PG(18:1(9Z)/16:1(9Z)); PGP(18:1(9Z)/16:1(9Z)); Palmitoleyl-CoA; Phosphate; Pyrophosphate; Water